Cardiolipin Biosynthesis CL(14:0/18:1(11Z)/18:1(11Z)/18:3(9Z,12Z,15Z)) (SMP0083138, PW084156)

Organism: Caenorhabditis elegans
Category: Metabolic

Reactions and transport
1. NADH + Dihydroxyacetone phosphate + Hydrogen Ion => NAD + Glycerol 3-phosphate; enzyme: Glycerol-3-phosphate dehydrogenase [NAD(+)], cytoplasmic (gpdh-2)
2. Tetradecanoyl-CoA + Glycerol 3-phosphate => Coenzyme A + LPA(14:0/0:0); enzyme: Probable glycerol-3-phosphate acyltransferase, mitochondrial (acl-6)
3. LPA(14:0/0:0) + cis-Vaccenoyl-CoA => Coenzyme A + PA(14:0/18:1(11Z)); enzyme: Putative 1-acyl-sn-glycerol-3-phosphate acyltransferase acl-1 (acl-1)
4. Transport: PA(14:0/18:1(11Z)) [Mitochondrial Outer Membrane] => PA(14:0/18:1(11Z)) [Mitochondrial Inner Membrane]
5. Cytidine triphosphate + PA(14:0/18:1(11Z)) => CDP-DG(14:0/18:1(11Z)) + Pyrophosphate; enzyme: Phosphatidate cytidylyltransferase (cdgs-1); EC 2.7.7.41
6. CDP-DG(14:0/18:1(11Z)) + Glycerol 3-phosphate => Cytidine monophosphate + PGP(14:0/18:1(11Z)); enzyme: CDP-diacylglycerol--glycerol-3-phosphate 3-phosphatidyltransferase (pgs-1); EC 2.7.8.5
7. Water + PGP(14:0/18:1(11Z)) => Phosphate + PG(14:0/18:1(11Z)); enzyme: Uncharacterized protein (F13D11.3)
8. CDP-DG(18:1(11Z)/18:3(9Z,12Z,15Z)) + PG(14:0/18:1(11Z)) => CL(14:0/18:1(11Z)/18:1(11Z)/18:3(9Z,12Z,15Z)) + Cytidine monophosphate; enzyme: Probable cardiolipin synthase (CMP-forming) (crls-1)

Linked pathways
Glycolysis via Dihydroxyacetone phosphate

Proteins
Probable glycerol-3-phosphate dehydrogenase 2 (gpdh-2, P34517); Probable cardiolipin synthase (CMP-forming) (crls-1, O01916); Uncharacterized protein (F13D11.3, Q19388); CDP-diacylglycerol--glycerol-3-phosphate 3-phosphatidyltransferase (pgs-1, Q9BL79); Phosphatidate cytidylyltransferase (cdgs-1, P53439); Putative 1-acyl-sn-glycerol-3-phosphate acyltransferase acl-1 (acl-1, Q93841); Probable glycerol-3-phosphate acyltransferase, mitochondrial (acl-6, Q22949)

Metabolites
CDP-DG(14:0/18:1(11Z)); CDP-DG(18:1(11Z)/18:3(9Z,12Z,15Z)); CL(14:0/18:1(11Z)/18:1(11Z)/18:3(9Z,12Z,15Z)); Coenzyme A; Cytidine monophosphate; Cytidine triphosphate; Dihydroxyacetone phosphate; Glycerol 3-phosphate; Hydrogen Ion; LPA(14:0/0:0); NAD; NADH; PA(14:0/18:1(11Z)); PG(14:0/18:1(11Z)); PGP(14:0/18:1(11Z)); Phosphate; Pyrophosphate; Tetradecanoyl-CoA; Water; cis-Vaccenoyl-CoA

Description
Cardiolipin (CL) is an important component of the inner mitochondrial membrane where it constitutes about 20% of the total lipid composition. It is essential for the optimal function of numerous enzymes that are involved in mitochondrial energy metabolism (Wikipedia). Cardiolipin biosynthesis occurs mainly in the mitochondria, but there also exists an alternative synthesis route for CDP-diacylglycerol that takes place in the endoplasmic reticulum. This second route may supplement this pathway. All membrane-localized enzymes are coloured dark green in the image. First, dihydroxyacetone phosphate (or glycerone phosphate) from glycolysis is used by the cytosolic enzyme glycerol-3-phosphate dehydrogenase [NAD(+)] to synthesize sn-glycerol 3-phosphate. Second, the mitochondrial outer membrane enzyme glycerol-3-phosphate acyltransferase esterifies an acyl-group to the sn-1 position of sn-glycerol 3-phosphate to form 1-acyl-sn-glycerol 3-phosphate (lysophosphatidic acid or LPA). Third, the enzyme 1-acyl-sn-glycerol-3-phosphate acyltransferase converts LPA into phosphatidic acid (PA or 1,2-diacyl-sn-glycerol 3-phosphate) by esterifying an acyl-group to the sn-2 position of the glycerol backbone. PA is then transferred to the inner mitochondrial membrane to continue cardiolipin synthesis. Fourth, magnesium-dependent phosphatidate cytidylyltransferase catalyzes the conversion of PA into CDP-diacylglycerol. Fifth, CDP-diacylglycerol--glycerol-3-phosphate 3-phosphatidyltransferase synthesizes phosphatidylglycerophosphate (PGP). Sixth, phosphatidylglycerophosphatase and protein-tyrosine phosphatase dephosphorylates PGP to form phosphatidylglycerol (PG). Last, cardiolipin synthase catalyzes the synthesis of cardiolipin by transferring a phosphatidyl group from a second CDP-diacylglycerol to PG.